Mycoplasmoidaceae_MAG_05__testmultiplegenomes_RAST_fbamodel_SEED_model (TheMEMOLab/SalmonMicrobialGenomeAtlas_SMGA), a genome-scale metabolic model of an organism or community that the file does not name: subsystems with one or two reactions
The model file names no subsystems; reactions are grouped by the subsystem or pathway that their identifiers have in BiGG, VMH, KEGG or MetaCyc, so a group may be only a fragment of its pathway.

Taurine and hypotaurine metabolism
- ATP + Acetate ⇌ ADP + Acetylphosphate in the cytosol_0. ATP:acetate phosphotransferase (EC 2.7.2.1, 2.7.2.15), encoded by Mycoplasmoidaceae_MAG_05__testmultiplegenomes.RAST.CDS.254 or Mycoplasmoidaceae_MAG_05__testmultiplegenomes.RAST.CDS.253 or Mycoplasmoidaceae_MAG_05__testmultiplegenomes.RAST.CDS.252.
- Acetyl-CoA + Phosphate → CoA + Acetylphosphate in the cytosol_0. acetyl CoA phosphate acetyltransferase (EC 2.3.1.8), encoded by unknown gene.

Galactose metabolism
- ATP + D-Tagatose 6-phosphate ⇌ ADP + H+ + D-Tagatose 1,6-biphosphate in the cytosol_0. ATP:D-tagatose-6-phosphate 1-phosphotransferase (EC 2.7.1.11, 2.7.1.144, 2.7.1.56), encoded by Mycoplasmoidaceae_MAG_05__testmultiplegenomes.RAST.CDS.646 or Mycoplasmoidaceae_MAG_05__testmultiplegenomes.RAST.CDS.645.
- UDP-galactose ⇌ UDP-D-galacto-1,4-furanose in the cytosol_0. UDP-D-galactopyranose furanomutase (EC 5.4.99.9), encoded by Mycoplasmoidaceae_MAG_05__testmultiplegenomes.RAST.CDS.201 or Mycoplasmoidaceae_MAG_05__testmultiplegenomes.RAST.CDS.200.

Fructose and mannose metabolism
- D-fructose-1-phosphate ⇌ Glycerone-phosphate + D-Glyceraldehyde in the cytosol_0. D-Fructose 1-phosphate D-glyceraldehyde-3-phosphate-lyase (EC 4.1.2.13), encoded by Mycoplasmoidaceae_MAG_05__testmultiplegenomes.RAST.CDS.196 or Mycoplasmoidaceae_MAG_05__testmultiplegenomes.RAST.CDS.195.
- ATP + D-fructose-1-phosphate → ADP + H+ + D-fructose-1,6-bisphosphate in the cytosol_0. ATP:D-fructose-1-phosphate 6-phosphotransferase (EC 2.7.1.56), encoded by Mycoplasmoidaceae_MAG_05__testmultiplegenomes.RAST.CDS.577.

ATP biosynthesis
- ADP [cytosol_0] + Phosphate [cytosol_0] + 4 H+ [extracellular_0] ⇌ H2O [cytosol_0] + ATP [cytosol_0] + 3 H+ [cytosol_0]. F1 ATPase (EC 3.6.3.14, 7.1.2.2), encoded by Mycoplasmoidaceae_MAG_05__testmultiplegenomes.RAST.CDS.447 or (Mycoplasmoidaceae_MAG_05__testmultiplegenomes.RAST.CDS.454 and (Mycoplasmoidaceae_MAG_05__testmultiplegenomes.RAST.CDS.451 or Mycoplasmoidaceae_MAG_05__testmultiplegenomes.RAST.CDS.450) and Mycoplasmoidaceae_MAG_05__testmultiplegenomes.RAST.CDS.455).

sedoheptulose bisphosphate bypass
- ATP + Sedoheptulose7-phosphate → ADP + H+ + Sedoheptulose 1,7-bisphosphate in the cytosol_0. ATP:Sedoheptulose 7-phosphate 1-phosphotransferase (EC 2.7.1.11), encoded by Mycoplasmoidaceae_MAG_05__testmultiplegenomes.RAST.CDS.646 or Mycoplasmoidaceae_MAG_05__testmultiplegenomes.RAST.CDS.645.

methanogenesis from H2 and CO2
- H2O + Formyl-methanofurans + 2 Oxidizedferredoxin ⇌ CO2 + H+ + Methanofurans + 2 Reducedferredoxin in the cytosol_0. rxn46184_c0 (EC 1.2.7.12), encoded by Mycoplasmoidaceae_MAG_05__testmultiplegenomes.RAST.CDS.387 or Mycoplasmoidaceae_MAG_05__testmultiplegenomes.RAST.CDS.388.

Pyruvate metabolism
- Pyruvate + CoA → Acetyl-CoA + Formate in the cytosol_0. Acetyl-CoA:formate C-acetyltransferase (EC 2.3.1.54), encoded by unknown gene.

Nitrogen metabolism
- 2 H+ + Carbamate → CO2 + NH3 in the cytosol_0. carbamate hydro-lyase (EC 3.5.1.110, 4.2.1.104), encoded by unknown gene.

Folate biosynthesis
- 2,5-Diamino-6-(5'-triphosphoryl-3',4'-trihydroxy-2'-oxopentyl)- amino-4-oxopyrimidine → H2O + 7,8-Dihydroneopterin 3'-triphosphate in the cytosol_0. 2 Amino 4 hydroxy 6 erythro 1 2 3 trihydroxypropyl dihydropteridine triphosphate hydrolase (EC 3.5.4.16), encoded by Mycoplasmoidaceae_MAG_05__testmultiplegenomes.RAST.CDS.780.

superpathway of phospholipid biosynthesis I (bacteria)
- Glycerol-3-phosphate + strcoa → CoA + 1-octadecanoyl-sn-glycerol 3-phosphate in the cytosol_0. acyl CoA sn glycerol 3 phosphate 1 O acyltransferase (EC 2.3.1.15), encoded by Mycoplasmoidaceae_MAG_05__testmultiplegenomes.RAST.CDS.411.

Lysine degradation
- 2-Oxo-6-aminocaproate → H2O + H+ + delta1-Piperideine-2-carboxylate in the cytosol_0. 6-Amino-2-oxohexanoate cyclation, encoded by unknown gene.

Alanine, aspartate and glutamate metabolism
- H2O + 2 ATP + CO2 + NH3 → 2 ADP + Phosphate + 3 H+ + Carbamoylphosphate in the cytosol_0. Carbon dioxide ammonia ligase ADP forming carbamate phosphorylating (EC 6.3.4.16, 6.3.4.16-), encoded by Mycoplasmoidaceae_MAG_05__testmultiplegenomes.RAST.CDS.358 or Mycoplasmoidaceae_MAG_05__testmultiplegenomes.RAST.CDS.359.
- 2 L-Glutamate + NADP → H+ + NADPH + 2-Oxoglutarate + L-Glutamine in the cytosol_0. L-Glutamate:NADP+ oxidoreductase (transaminating) (EC 1.4.1.13), encoded by unknown gene.

Valine, leucine and isoleucine biosynthesis
- H+ + 2-isopropyl-3-oxosuccinate → CO2 + 4MOP in the cytosol_0. 2-Oxo-4-methyl-3-carboxypentanoate decarboxylation, encoded by unknown gene.

Tryptophan metabolism
- 2-Amino-3-carboxymuconate semialdehyde → H2O + Quinolinate in the cytosol_0. rxn02989, encoded by unknown gene.

L-lysine degradation VII
- H2O2 + 2-Oxo-6-aminocaproate → H2O + CO2 + 5-Aminopentanoate in the cytosol_0. RXN-8243, encoded by unknown gene.

iron reduction and absorption
- H+ + 2 Fe2+ + NAD ⇌ NADH + 2 fe3 in the cytosol_0. Fe2 plus NAD plus oxidoreductase (EC 1.16.1.7), encoded by unknown gene.

Lipid A-core biosynthesis (E. coli K-12)
- kdo2-lipid a + 3 H+ + ADP-L-glycero-D-manno-heptose → ADP + heptosyl-kdo2-lipidA in the cytosol_0. heptosyltransferase I (LPS core synthesis) (EC 2.4.-.-), encoded by unknown gene.
- ADP-L-glycero-D-manno-heptose + heptosyl-kdo2-lipidA → heptosyl-heptosyl-kdo2-lipidA + ADP in the cytosol_0. heptosyltransferase II (LPS core synthesis) (EC 2.-.-.-), encoded by unknown gene.

Pantothenate and CoA biosynthesis
- CoA + apo-ACP → ACP + Adenosine 3-5-bisphosphate in the cytosol_0. CoA:apo-[acyl-carrier-protein] pantetheinephosphotransferase (EC 2.7.8.-, 2.7.8.7), encoded by unknown gene.

Vitamin B6 metabolism
- Pyridoxal + ATP → Pyridoxal phosphate + H+ + ADP in the cytosol_0. ATP:pyridoxal 5'-phosphotransferase (EC 2.7.1.35), encoded by unknown gene.

Glycerolipid metabolism
- H+ + D-Glyceraldehyde + NADH → Glycerol + NAD in the cytosol_0. Glycerol:NAD+ oxidoreductase (EC 1.1.1.-, 1.1.1.1, 1.1.1.21), encoded by unknown gene.

trehalose biosynthesis I
- Trehalose 6-phosphate + UDP → UDP-glucose + D-glucose-6-phosphate in the cytosol_0. UDPglucose:D-glucose-6-phosphate 1-alpha-D-glucosyltransferase (EC 2.4.1.15), encoded by unknown gene.

Thiamine metabolism
- ATP + Thiamin → TPP + H+ + AMP in the cytosol_0. ATP thiamine diphosphotransferase (EC 2.7.6.2), encoded by unknown gene.

Fatty Acid Degradation
- 2 Acetyl-CoA → CoA + Acetoacetyl-CoA in the cytosol_0. Acetyl-CoA:acetyl-CoA C-acetyltransferase (EC 2.3.1.9), encoded by unknown gene.

Glycine, serine and threonine metabolism
- L-Serine + Tetrahydrofolate → 5-10-Methylenetetrahydrofolate + Glycine + H2O in the cytosol_0. 5,10-Methylenetetrahydrofolate:glycine hydroxymethyltransferase (EC 2.1.2.1), encoded by unknown gene.

superpathway of chorismate metabolism
- 1-4-Dihydroxy-2-naphthoate + Farnesylfarnesylgeraniol → PPi + 2-Demethylmenaquinol 8 + CO2 in the cytosol_0. 1,4-dihydroxy-2-naphthoate octaprenyltransferase (EC 2.5.1.74), encoded by unknown gene.

Fatty acid biosynthesis
- NADP + Myristoyl-ACP → (2E)-Tetradecenoyl-[acp] + 2 H+ + NADPH in the cytosol_0. Tetradecanoyl acyl carrier protein malonyl CoA C acyltransferasedecarboxylating oxoacyl and enoyl reducing and thioester hydrolysing (EC 1.3.1.10, 2.3.1.85), encoded by unknown gene.
- H2O + (2E)-Tetradecenoyl-[acp] → HMA in the cytosol_0. (3R)-3-Hydroxypalmitoyl-[acyl-carrier-protein] hydro-lyase (EC 2.3.1.85, 2.3.1.86, 4.2.1.59), encoded by unknown gene.

Riboflavin metabolism
- ATP + Riboflavin → FMN + ADP + H+ in the cytosol_0. ATP:riboflavin 5'-phosphotransferase (EC 2.7.1.26), encoded by unknown gene.
- FMN + AMP + 2 H+ → H2O + FAD in the cytosol_0. FAD nucleotidohydrolase (EC 3.6.1.18, 3.6.1.9), encoded by unknown gene.

Synthesis and degradation of ketone bodies
- H2O + Acetyl-CoA + Acetoacetyl-CoA → HMG-CoA + H+ + CoA in the cytosol_0. acetyl CoA acetoacetyl CoA C acetyltransferase thioester hydrolysing carboxymethyl forming (EC 2.3.3.10, 4.1.3.5), encoded by unknown gene.